One subsystem of Model Exported from COBRA Toolbox (emilpaulitz/PCM), a genome-scale metabolic model of an organism or community that the file does not name: 3 reactions and 2 genes.

1. inorganic PPiase, EC 3.6.1.1
   H2O, water + Diphosphate, Pyrophosphate => 2 Orthophosphate + H+, proton  (chloroplast)
   Genes: ATTsu_0_5G18010

2. UDPG pyrophosphorylase, EC 2.7.7.9
   Uridine triphosphate + H+, proton + Glucose 1-phosphate => Diphosphate, Pyrophosphate + UDP-Glucose  (chloroplast)
   Genes: ATTsu_0_3G51610

3. UDPG pyrophosphorylase (reversible), EC 2.7.7.9
   Diphosphate, Pyrophosphate + UDP-Glucose => Uridine triphosphate + H+, proton + Glucose 1-phosphate  (chloroplast)
   Genes: ATTsu_0_3G51610

Genes: ATTsu_0_5G18010, ATTsu_0_3G51610

Subsystem: pyrophosphate recycling